One subsystem of GCA_900200035.1 (dienerlab/2026_strain_course), a genome-scale metabolic model of an organism or community that the file does not name: 4 reactions and 1 gene.

1. myristate-[acyl-carrier-protein] ligase, EC 6.2.1.20
   ATP + ACP + Myristic acid -> PPi + H+ + AMP + Myristoyl-ACP  (cytosol)
   Genes: FZTC01000023_1_64

2. laurate-[acyl-carrier-protein] ligase, EC 6.2.1.20
   ATP + ACP + ddca -> PPi + H+ + AMP + Dodecanoyl-ACP  (cytosol)
   Genes: FZTC01000023_1_64

3. acyl-[acyl-carrier-protein] synthetase  (n-C10:0), EC 6.2.1.20
   ATP + ACP + Decanoate -> PPi + H+ + AMP + Decanoyl-ACP  (cytosol)
   Genes: FZTC01000023_1_64

4. acyl-[acyl-carrier-protein] synthetase  (n-C8:0), EC 6.2.1.20
   ATP + ACP + octanoate -> PPi + H+ + AMP + Octanoyl-ACP  (cytosol)
   Genes: FZTC01000023_1_64

Subsystem: alkane biosynthesis I